Glycerophospholipid metabolism in Bacillus cereus Rock3 29 (part 2 of 2)
Subsystem of AGORA2 Bacillus cereus Rock3 29, a genome-scale metabolic model of Bacillus cereus Rock3 29, version 2.01. It holds 203 reactions and 85 genes.

- 1-isotetradecanoyl-sn-glycerol 3-phosphate (12-methyl-tridecanoyl, iso-C14) + fa1coa,Iso-C14:0 CoA Isotetradecanoyl-CoA => Coenzyme A + proton + 1,2-diisotetradecanoyl-sn-glycerol 3-phosphate (12-methyl-tridecanoyl, iso-C14) in the cytosol. isotetradecanoyl-1-acylglycerol-3-phosphate O-acyltransferase (EC 2.3.1.51), encoded by BCERE0020_RS10060 or BCERE0020_RS00820 or WP_000277795.1 or WP_000616571.1.
- CTP + proton + 1,2-diisotetradecanoyl-sn-glycerol 3-phosphate (12-methyl-tridecanoyl, iso-C14) => CDP-1,2-diisotetradecanoylglycerol (12-methyl-tridecanoyl, iso-C14) + Diphosphate in the cytosol. isotetradecanoyl-phosphatidate cytidylyltransferase (EC 2.7.7.41), encoded by WP_000813595.1 or BCERE0020_RS17320.
- CDP-1,2-diisotetradecanoylglycerol (12-methyl-tridecanoyl, iso-C14) + Glycerol 3-phosphate => CMP + proton + Phosphatidylglycerophosphate (12-methyltridecanoyl, iso-C14) in the cytosol. isotetradecanoyl-CDPdiacylglycerolsn-glycerol-3-phosphate 3-phosphatidyltransferase (EC 2.7.8.5), encoded by BCERE0020_RS17515 or WP_001052980.1.
- Water + Phosphatidylglycerophosphate (12-methyltridecanoyl, iso-C14) => Phosphatidylglycerol (12-methyltridecanoyl, iso-C14) + hydrogenphosphate in the cytosol. isotetradecanoyl-Phosphatidylglycerophosphate phosphohydrolase (EC 3.1.3.27), encoded by WP_000665097.1 or (BCERE0020_RS22095 or BCERE0020_RS05800 or BCERE0020_RS10385).
- CDP-1,2-diisotetradecanoylglycerol (12-methyl-tridecanoyl, iso-C14) + L-serine => CMP + proton + Phosphatidylserine (12-methyl-tridecanoyl, iso-C14) in the cytosol. isotetradecanoyl-CDPdiacylglycerol-serine O-phosphatidyltransferase (EC 2.7.8.8), encoded by WP_000285424.1 or BCERE0020_RS04365 or WP_002047420.1 or BCERE0020_RS06455.
- proton + Phosphatidylserine (12-methyl-tridecanoyl, iso-C14) => Carbon dioxide + Phosphatidylethanolamine (12-methyl-tridecanoyl, iso-C14) in the cytosol. isotetradecanoyl-phosphatidylserine decarboxylase (EC 4.1.1.65), encoded by BCERE0020_RS19965 or WP_001254986.1.
- Glycerol 3-phosphate + proton + fa3coa,Iso-C15:0 CoA Isopentadecanoyl-CoA => 1-isopentadecanoyl-sn-glycerol 3-phosphate (13-methyl-tetradecanoyl, iso-C15) + Coenzyme A in the cytosol. isopentadecanoyl-glycerol-3-phosphate O-acyltransferase (EC 2.3.1.15), encoded by (WP_000258971.1 or WP_000610842.1) or (BCERE0020_RS16400 and BCERE0020_RS17165).
- 1-isopentadecanoyl-sn-glycerol 3-phosphate (13-methyl-tetradecanoyl, iso-C15) + fa3coa,Iso-C15:0 CoA Isopentadecanoyl-CoA => Coenzyme A + proton + 1,2-diisopentadecanoyl-sn-glycerol 3-phosphate (13-methyl-tetradecanoyl, iso-C15) in the cytosol. isopentadecanoyl-1-acylglycerol-3-phosphate O-acyltransferase (EC 2.3.1.51), encoded by BCERE0020_RS00820 or BCERE0020_RS10060 or WP_000616571.1 or WP_000277795.1.
- CTP + proton + 1,2-diisopentadecanoyl-sn-glycerol 3-phosphate (13-methyl-tetradecanoyl, iso-C15) => CDP-1,2-diisopentadecanoylglycerol (13-methyl-tetradecanoyl, iso-C15) + Diphosphate in the cytosol. isopentadecanoyl-phosphatidate cytidylyltransferase (EC 2.7.7.41), encoded by BCERE0020_RS17320 or WP_000813595.1.
- CDP-1,2-diisopentadecanoylglycerol (13-methyl-tetradecanoyl, iso-C15) + Glycerol 3-phosphate => CMP + proton + Phosphatidylglycerophosphate (13-methyltetradecanoyl, iso-C15) in the cytosol. isopentadecanoyl-CDPdiacylglycerolsn-glycerol-3-phosphate 3-phosphatidyltransferase (EC 2.7.8.5), encoded by WP_001052980.1 or BCERE0020_RS17515.
- Water + Phosphatidylglycerophosphate (13-methyltetradecanoyl, iso-C15) => Phosphatidylglycerol (13-methyltetradecanoyl, iso-C15) + hydrogenphosphate in the cytosol. isopentadecanoyl-Phosphatidylglycerophosphate phosphohydrolase (EC 3.1.3.27), encoded by WP_000665097.1 or (BCERE0020_RS22095 or BCERE0020_RS05800 or BCERE0020_RS10385).
- CDP-1,2-diisopentadecanoylglycerol (13-methyl-tetradecanoyl, iso-C15) + L-serine => CMP + proton + Phosphatidylserine (13-methyl-tetradecanoyl, iso-C15) in the cytosol. isopentadecanoyl-CDPdiacylglycerol-serine O-phosphatidyltransferase (EC 2.7.8.8), encoded by BCERE0020_RS04365 or WP_002047420.1 or WP_000285424.1 or BCERE0020_RS06455.
- proton + Phosphatidylserine (13-methyl-tetradecanoyl, iso-C15) => Carbon dioxide + Phosphatidylethanolamine (13-methyl-tetradecanoyl, iso-C15) in the cytosol. isopentadecanoyl-phosphatidylserine decarboxylase (EC 4.1.1.65), encoded by BCERE0020_RS19965 or WP_001254986.1.
- Glycerol 3-phosphate + proton + fa6coa,Iso-C16:0 CoA Isohexadecanoyl-CoA => 1-isohexadecanoyl-sn-glycerol 3-phosphate (14-methyl-pentadecanoyl, iso-C16) + Coenzyme A in the cytosol. isohexadecanoyl-glycerol-3-phosphate O-acyltransferase (EC 2.3.1.15), encoded by (WP_000258971.1 or WP_000610842.1) or (BCERE0020_RS17165 and BCERE0020_RS16400).
- 1-isohexadecanoyl-sn-glycerol 3-phosphate (14-methyl-pentadecanoyl, iso-C16) + fa6coa,Iso-C16:0 CoA Isohexadecanoyl-CoA => Coenzyme A + proton + 1,2-diisohexadecanoyl-sn-glycerol 3-phosphate (14-methyl-pentadecanoyl, iso-C16) in the cytosol. isohexadecanoyl-1-acylglycerol-3-phosphate O-acyltransferase (EC 2.3.1.51), encoded by BCERE0020_RS00820 or BCERE0020_RS10060 or WP_000616571.1 or WP_000277795.1.
- CTP + proton + 1,2-diisohexadecanoyl-sn-glycerol 3-phosphate (14-methyl-pentadecanoyl, iso-C16) => CDP-1,2-diisohexadecanoylglycerol (14-methyl-pentadecanoyl, iso-C16) + Diphosphate in the cytosol. isohexadecanoyl-phosphatidate cytidylyltransferase (EC 2.7.7.41), encoded by BCERE0020_RS17320 or WP_000813595.1.
- CDP-1,2-diisohexadecanoylglycerol (14-methyl-pentadecanoyl, iso-C16) + Glycerol 3-phosphate => CMP + proton + Phosphatidylglycerophosphate (14-methylpentadecanoyl, iso-C16) in the cytosol. isohexadecanoyl-CDPdiacylglycerolsn-glycerol-3-phosphate 3-phosphatidyltransferase (EC 2.7.8.5), encoded by BCERE0020_RS17515 or WP_001052980.1.
- Water + Phosphatidylglycerophosphate (14-methylpentadecanoyl, iso-C16) => Phosphatidylglycerol (14-methylpentadecanoyl, iso-C16) + hydrogenphosphate in the cytosol. isohexadecanoyl-Phosphatidylglycerophosphate phosphohydrolase (EC 3.1.3.27), encoded by WP_000665097.1 or (BCERE0020_RS10385 or BCERE0020_RS22095 or BCERE0020_RS05800).
- CDP-1,2-diisohexadecanoylglycerol (14-methyl-pentadecanoyl, iso-C16) + L-serine => CMP + proton + Phosphatidylserine (14-methyl-pentadecanoyl, iso-C16) in the cytosol. isohexadecanoyl-CDPdiacylglycerol-serine O-phosphatidyltransferase (EC 2.7.8.8), encoded by WP_000285424.1 or WP_002047420.1 or BCERE0020_RS04365 or BCERE0020_RS06455.
- proton + Phosphatidylserine (14-methyl-pentadecanoyl, iso-C16) => Carbon dioxide + Phosphatidylethanolamine (14-methyl-pentadecanoyl, iso-C16) in the cytosol. isohexadecanoyl-phosphatidylserine decarboxylase (EC 4.1.1.65), encoded by WP_001254986.1 or BCERE0020_RS19965.
- Glycerol 3-phosphate + fa11coa, Iso-C17:0 CoA Isoheptadecanoyl-CoA => 1-isoheptadecanoyl-sn-glycerol 3-phosphate (15-methyl-hexadecanoyl, iso-C17) + Coenzyme A in the cytosol. isoheptadecanoyl-glycerol-3-phosphate O-acyltransferase (EC 2.3.1.15), encoded by (WP_000258971.1 or WP_000610842.1) or (BCERE0020_RS16400 and BCERE0020_RS17165).
- 1-isoheptadecanoyl-sn-glycerol 3-phosphate (15-methyl-hexadecanoyl, iso-C17) + fa11coa, Iso-C17:0 CoA Isoheptadecanoyl-CoA => Coenzyme A + 1,2-diisoheptadecanoyl-sn-glycerol 3-phosphate (15-methyl-hexadecanoyl, iso-C17) in the cytosol. isoheptadecanoyl-1-acylglycerol-3-phosphate O-acyltransferase (EC 2.3.1.51), encoded by BCERE0020_RS00820 or BCERE0020_RS10060 or WP_000616571.1 or WP_000277795.1.
- CTP + proton + 1,2-diisoheptadecanoyl-sn-glycerol 3-phosphate (15-methyl-hexadecanoyl, iso-C17) => CDP-1,2-diisoheptadecanoylglycerol (15-methyl-hexadecanoyl, iso-C17) + Diphosphate in the cytosol. isoheptadecanoyl-phosphatidate cytidylyltransferase (EC 2.7.7.41), encoded by BCERE0020_RS17320 or WP_000813595.1.
- CDP-1,2-diisoheptadecanoylglycerol (15-methyl-hexadecanoyl, iso-C17) + Glycerol 3-phosphate => CMP + proton + Phosphatidylglycerophosphate (15-methyl-hexadecanoyl, iso-C17) in the cytosol. isoheptadecanoyl-CDPdiacylglycerolsn-glycerol-3-phosphate 3-phosphatidyltransferase (EC 2.7.8.5), encoded by BCERE0020_RS17515 or WP_001052980.1.
- Water + Phosphatidylglycerophosphate (15-methyl-hexadecanoyl, iso-C17) => Phosphatidylglycerol (15-methyl-hexadecanoyl, iso-C17) + hydrogenphosphate in the cytosol. isoheptadecanoyl-Phosphatidylglycerophosphate phosphohydrolase (EC 3.1.3.27), encoded by WP_000665097.1 or (BCERE0020_RS05800 or BCERE0020_RS22095 or BCERE0020_RS10385).
- CDP-1,2-diisoheptadecanoylglycerol (15-methyl-hexadecanoyl, iso-C17) + L-serine => CMP + proton + Phosphatidylserine (15-methyl-hexadecanoyl, iso-C17) in the cytosol. isoheptadecanoyl-CDPdiacylglycerol-serine O-phosphatidyltransferase (EC 2.7.8.8), encoded by WP_000285424.1 or WP_002047420.1 or BCERE0020_RS04365 or BCERE0020_RS06455.
- proton + Phosphatidylserine (15-methyl-hexadecanoyl, iso-C17) => Carbon dioxide + Phosphatidylethanolamine (15-methyl-hexadecanoyl, iso-C17) in the cytosol. isoheptadecanoyl-phosphatidylserine decarboxylase (EC 4.1.1.65), encoded by WP_001254986.1 or BCERE0020_RS19965.
- Water + 1,2-diisoheptadecanoyl-sn-glycerol 3-phosphate (15-methyl-hexadecanoyl, iso-C17) => 1,2-Diisoheptadecanoyl-sn-glycerol + hydrogenphosphate in the cytosol. isoheptadecanoyl-phosphatidic acid phosphatase (EC 3.1.3.4), no gene assigned.
- 1,2-Diisoheptadecanoyl-sn-glycerol + ATP => ADP + proton + 1,2-diisoheptadecanoyl-sn-glycerol 3-phosphate (15-methyl-hexadecanoyl, iso-C17) in the cytosol. isoheptadecanoyl-Diacylglycerol kinase (EC 2.7.1.107), encoded by WP_000715513.1 or WP_000085758.1 or WP_000977668.1 or BCERE0020_RS20145.
- CTP + Glycerol 3-phosphate + proton => CDPglycerol + Diphosphate in the cytosol. glycerol-3-phosphate cytidylyltransferase (EC 2.7.7.39), no gene assigned.
- Glycerol 3-phosphate + Nicotinamide adenine dinucleotide <=> Dihydroxyacetone phosphate + proton + Nicotinamide adenine dinucleotide - reduced in the cytosol. Glycerol-3-Phosphate Dehydrogenase (NAD) (EC 1.1.1.94), encoded by BCERE0020_RS06885 or BCERE0020_RS06885.
- Dihydroxyacetone phosphate + Water => glycerone + hydrogenphosphate in the cytosol. Alkaline Phosphatase (EC 3.1.3.1), encoded by BCERE0020_RS19925 or WP_000418929.1 or WP_000455364.1 or WP_000981473.1 or BCERE0020_RS13820 or WP_000085634.1 or WP_000435005.1 or WP_000434869.1 or WP_000714919.1.
- ATP + glycerone => ADP + Dihydroxyacetone phosphate + proton in the cytosol. dihydroxyacetone kinase (EC 2.7.1.29), encoded by WP_001164930.1 or BCERE0020_RS24520.
- Acyl coenzyme A + Dihydroxyacetone phosphate <=> 1-acylglycerone 3-phosphate(2-) + Coenzyme A + proton in the cytosol. Acyl-CoA:glycerone-phosphate O-acyltransferase, encoded by BCERE0020_RS25235 or WP_001121528.1.
- Glycerol 3-phosphate + Nicotinamide adenine dinucleotide phosphate => Dihydroxyacetone phosphate + proton + Nicotinamide adenine dinucleotide phosphate - reduced in the cytosol. glycerol-3-phosphate dehydrogenase (NADP) (EC 1.1.1.94), encoded by BCERE0020_RS06885 or BCERE0020_RS06885.
- Glycerol 3-phosphate + Ubiquinone-8 => Dihydroxyacetone phosphate + Ubiquinol-8 in the cytosol. glycerol-3-phosphate dehydrogenase (ubiquinone-8) (EC 1.1.99.5), encoded by WP_000672820.1.
- Glycerol 3-phosphate + Menaquinone 8 => Dihydroxyacetone phosphate + Menaquinol 8 in the cytosol. glycerol-3-phosphate dehydrogenase (menaquinone-8) (EC 1.1.99.5), encoded by BCERE0020_RS04645.
- 2-Demethylmenaquinone 8 + Glycerol 3-phosphate => 2-Demethylmenaquinol 8 + Dihydroxyacetone phosphate in the cytosol. glycerol-3-phosphate dehydrogenase (demethylmenaquinone-8) (EC 1.1.99.5), encoded by BCERE0020_RS04645.
- Flavin adenine dinucleotide oxidized + Glycerol 3-phosphate => Dihydroxyacetone phosphate + Flavin adenine dinucleotide reduced in the cytosol. glycerol 3 phosphate dehydrogenase FAD irreversible, encoded by BCERE0020_RS04645 or WP_000672820.1.
- CDP-1,2-ditetradecanoylglycerol + L-serine => CMP + proton + phosphatidylserine (ditetradecanoyl, n-C14:0) in the cytosol. Phosphatidylserine syntase (n-C14:0) (EC 2.7.8.8), encoded by BCERE0020_RS06455 or WP_002047420.1 or BCERE0020_RS04365 or WP_000285424.1.
- proton + phosphatidylserine (ditetradecanoyl, n-C14:0) => Carbon dioxide + phosphatidylethanolamine (ditetradecanoyl, n-C14:0) in the cytosol. Phosphatidylserine decarboxylase (n-C14:0) (EC 4.1.1.65), encoded by WP_001254986.1 or BCERE0020_RS19965.
- 1,2-Dianteisopentadecanoyl-sn-glycerol + UDPglucose <=> proton + Monoglucosyl-1,2 dianteisopentadecanoylglycerol + UDP in the cytosol. anteisopentadecanoyl-UDP-glucosyltransferase (monoglucosyl), encoded by BCERE0020_RS02270.
- Monoglucosyl-1,2 dianteisopentadecanoylglycerol + UDPglucose <=> Diglucosyl-1,2 dianteisopentadecanoylglycerol + proton + UDP in the cytosol. anteisopentadecanoyl-UDP-glucosyltransferase (diglucosyl), encoded by BCERE0020_RS02270.
- Acetyl-CoA + Water + 2,3,4,5-Tetrahydrodipicolinate <=> N Acetyl L 2 amino 6 oxopimelate + Coenzyme A in the cytosol. apolipoprotein N acyl transferase (EC 2.3.1.-), encoded by 526984.3.4385.peg.
- ATP + Coenzyme A + Pimelate => AMP + Pimeloyl-CoA + Diphosphate in the cytosol. 6-carboxyhexanoate-CoA ligase (EC 6.2.1.14), no gene assigned.
- CTP + D-Fructose 6-phosphate <=> CDP + D-Fructose 1,6-bisphosphate + proton in the cytosol. CTP:D-fructose-6-phosphate 1-phosphotransferase, encoded by BCERE0020_RS00050 or BCERE0020_RS00045 or WP_000148219.1.
- D-Galactosyldiacylglycerol + 2 Water <=> Galactosylglycerol + 2 R total + 2 proton in the cytosol. 1,2-Diacyl-3-beta-D-galactosyl-sn-glycerol acylhydrolase, encoded by BCERE0020_RS29370.
- 1,2-Diacyl-sn-glycerol (didodecanoyl, n-C12:0) + ATP => ADP + proton + 1,2-didodecanoyl-sn-glycerol 3-phosphate in the cytosol. diacylglycerol kinase (n-C12:0) (EC 2.7.1.107), encoded by WP_000715513.1 or WP_000085758.1 or WP_000977668.1 or BCERE0020_RS20145.
- 1,2-Diacyl-sn-glycerol (ditetradecanoyl, n-C14:0) + ATP => ADP + proton + 1,2-ditetradecanoyl-sn-glycerol 3-phosphate in the cytosol. diacylglycerol kinase (n-C14:0) (EC 2.7.1.107), encoded by WP_000715513.1 or WP_000085758.1 or BCERE0020_RS20145 or WP_000977668.1.
- 1,2-Diacyl-sn-glycerol (ditetradec-7-enoyl, n-C14:1) + ATP => ADP + proton + 1,2-ditetradec-7-enoyl-sn-glycerol 3-phosphate in the cytosol. diacylglycerol kinase (n-C14:1) (EC 2.7.1.107), encoded by WP_000085758.1 or WP_000715513.1 or WP_000977668.1 or BCERE0020_RS20145.
- 1,2-Diacyl-sn-glycerol (dihexadecanoyl, n-C16:0) + ATP => ADP + proton + 1,2-dihexadecanoyl-sn-glycerol 3-phosphate in the cytosol. diacylglycerol kinase (n-C16:0) (EC 2.7.1.107), encoded by WP_000085758.1 or WP_000715513.1 or WP_000977668.1 or BCERE0020_RS20145.
- 1,2-Diacyl-sn-glycerol (dihexadec-9-enoyl, n-C16:1) + ATP => ADP + proton + 1,2-dihexadec-9-enoyl-sn-glycerol 3-phosphate in the cytosol. diacylglycerol kinase (n-C16:1) (EC 2.7.1.107), encoded by WP_000085758.1 or WP_000715513.1 or WP_000977668.1 or BCERE0020_RS20145.
- 1,2-Diacyl-sn-glycerol (dioctadec-11-enoyl, n-C18:1) + ATP => ADP + proton + 1,2-dioctadec-11-enoyl-sn-glycerol 3-phosphate in the cytosol. diacylglycerol kinase (n-C18:1) (EC 2.7.1.107), encoded by WP_000085758.1 or WP_000715513.1 or WP_000977668.1 or BCERE0020_RS20145.
- (2-Aminoethyl)phosphonate + CTP + proton => CMP-2-aminoethylphosphonate + Diphosphate in the cytosol. Ethanolamine-Phosphate Cytidylyltransferase (EC 2.7.7.14), encoded by BCERE0020_RS19995.
- sn-Glycero-3-phosphocholine + Water => Choline + Glycerol 3-phosphate + proton in the cytosol. Glycerophosphodiester Phosphodiesterase (Glycerophosphocholine) (EC 3.1.4.2, 3.1.4.46), encoded by (WP_001226355.1 or BCERE0020_RS25080 or WP_001164746.1 or WP_000724033.1 or BCERE0020_RS19655 or BCERE0020_RS02645) or (BCERE0020_RS15915 or BCERE0020_RS12275).
- Choline + Nicotinamide adenine dinucleotide phosphate <=> betaine aldehyde + proton + Nicotinamide adenine dinucleotide phosphate - reduced in the cytosol. Choline dehydrogenase (NADP), encoded by WP_001215030.1 or BCERE0020_RS12190 or WP_001158487.1 or WP_000645240.1 or WP_000643940.1 or BCERE0020_RS10175 or BCERE0020_RS20280.
- cholesterol + Phosphatidylcholine => lysophosphatidylcholine + cholesterol ester in the cytosol. Phosphatidylcholine:Sterol O-Acyltransferase (EC 2.3.1.43), encoded by WP_001077303.1 or BCERE0020_RS18690.
- 2-Acyl-Sn-Glycero-3-Phosphocholine <=> lysophosphatidylcholine in the cytosol. Lysolecithin 2,3-acylmutase, encoded by BCERE0020_RS01010 or WP_000521472.1.
- 1-(1-Alkenyl)-Sn-Glycero-3-Phosphoethanolamine + Water => 1-(1-Alkenyl)-Sn-Glycerol + O-phosphonatoethanaminium(1-) + proton in the cytosol. Lysoplasmalogen Ethanolamine Phosphohydrolase (EC 3.1.4.38), encoded by WP_000837526.1.
- CTP + O-phosphonatoethanaminium(1-) + proton => CDP-ethanolamine(1-) + Diphosphate in the cytosol. Phosphoethanolamine Cytidyltransferase (EC 2.7.7.14), encoded by BCERE0020_RS19995.
- 1-alkyl 2-acylglycerol + CDP-ethanolamine(1-) + proton => 1-alkyl 2-acylglycerol 3-phosphoethanolamine + CMP + Water in the cytosol. Alkyl Acylglycerol Phosphoethanolamine Transferase, encoded by BCERE0020_RS18245 or WP_000893065.1.
- 1,2-Dianteisopentadecanoyl-sn-glycerol + ATP => ADP + proton + 1,2-dianteisopentadecanoyl-sn-glycerol 3-phosphate (12-methyl-tetradecanoyl, anteiso-C15) in the cytosol. anteisopentadecanoyl-Diacylglycerol kinase (EC 2.7.1.107), encoded by WP_000715513.1 or WP_000085758.1 or BCERE0020_RS20145 or WP_000977668.1.
- 1,2-Diisohexadecanoyl-sn-glycerol + ATP => ADP + proton + 1,2-diisohexadecanoyl-sn-glycerol 3-phosphate (14-methyl-pentadecanoyl, iso-C16) in the cytosol. isohexadecanoyl-Diacylglycerol kinase (EC 2.7.1.107), encoded by WP_000085758.1 or WP_000715513.1 or WP_000977668.1 or BCERE0020_RS20145.
- 1,2-Diisopentadecanoyl-sn-glycerol + ATP => ADP + proton + 1,2-diisopentadecanoyl-sn-glycerol 3-phosphate (13-methyl-tetradecanoyl, iso-C15) in the cytosol. isopentadecanoyl-Diacylglycerol kinase (EC 2.7.1.107), encoded by BCERE0020_RS20145 or WP_000977668.1 or WP_000085758.1 or WP_000715513.1.
- 1,2-Diisotetradecanoyl-sn-glycerol + ATP => ADP + proton + 1,2-diisotetradecanoyl-sn-glycerol 3-phosphate (12-methyl-tridecanoyl, iso-C14) in the cytosol. isotetradecanoyl-Diacylglycerol kinase (EC 2.7.1.107), encoded by WP_000715513.1 or WP_000085758.1 or WP_000977668.1 or BCERE0020_RS20145.
- 1-Acyl-sn-glycero-3-phosphoethanolamine (n-C12:0) + Water => laurate + sn-Glycero-3-phosphoethanolamine + proton in the cytosol. Lysophospholipase L1 (2-acylglycerophosphoethanolamine, n-C12:0) (EC 3.1.1.5), encoded by BCERE0020_RS08270 or BCERE0020_RS22105.
- sn-Glycero-3-phosphoethanolamine + Water => Ethanolamine + Glycerol 3-phosphate + proton in the cytosol. Glycerophosphodiester phosphodiesterase (Glycerophosphoethanolamine) (EC 3.1.4.46), encoded by (BCERE0020_RS25080 or WP_001226355.1 or WP_000724033.1 or WP_001164746.1 or BCERE0020_RS02645 or BCERE0020_RS19655) or (BCERE0020_RS12275 or BCERE0020_RS15915).
- 1-Acyl-sn-glycero-3-phosphoethanolamine (n-C14:0) + Water => sn-Glycero-3-phosphoethanolamine + proton + tetradecanoate (n-C14:0) in the cytosol. Lysophospholipase L1 (2-acylglycerophosphoethanolamine, n-C14:0) (EC 3.1.1.5), encoded by BCERE0020_RS08270 or BCERE0020_RS22105.
- 1-Acyl-sn-glycero-3-phosphoethanolamine (n-C14:1) + Water => sn-Glycero-3-phosphoethanolamine + proton + tetradecenoate (n-C14:1) in the cytosol. Lysophospholipase L1 (2-acylglycerophosphoethanolamine, n-C14:1) (EC 3.1.1.5), encoded by BCERE0020_RS08270 or BCERE0020_RS22105.
- 1-Acyl-sn-glycero-3-phosphoethanolamine (n-C16:0) + Water => sn-Glycero-3-phosphoethanolamine + proton + Hexadecanoate (n-C16:0) in the cytosol. Lysophospholipase L1 (2-acylglycerophosphoethanolamine, n-C16:0) (EC 3.1.1.5), encoded by BCERE0020_RS08270 or BCERE0020_RS22105.
- 1-Acyl-sn-glycero-3-phosphoethanolamine (n-C16:1) + Water => sn-Glycero-3-phosphoethanolamine + proton + Hexadecenoate (n-C16:1) in the cytosol. Lysophospholipase L1 (2-acylglycerophosphoethanolamine, n-C16:1) (EC 3.1.1.5), encoded by BCERE0020_RS22105 or BCERE0020_RS08270.
- 1-Acyl-sn-glycero-3-phosphoethanolamine (n-C18:0) + Water => sn-Glycero-3-phosphoethanolamine + proton + octadecanoate (n-C18:0) in the cytosol. Lysophospholipase L1 (2-acylglycerophosphoethanolamine, n-C18:0) (EC 3.1.1.5), encoded by BCERE0020_RS08270 or BCERE0020_RS22105.
- 1-Acyl-sn-glycero-3-phosphoethanolamine (n-C18:1) + Water => sn-Glycero-3-phosphoethanolamine + proton + octadecenoate (n-C18:1) in the cytosol. Lysophospholipase L1 (2-acylglycerophosphoethanolamine, n-C18:1) (EC 3.1.1.5), encoded by BCERE0020_RS22105 or BCERE0020_RS08270.
- 1-Acyl-sn-glycero-3-phosphoglycerol (n-C12:0) + Water => laurate + Glycerophosphoglycerol + proton in the cytosol. Lysophospholipase L1 (2-acylglycerophosphoglycerol, n-C12:0) (EC 3.1.1.5), encoded by BCERE0020_RS08270 or BCERE0020_RS22105.
- Glycerophosphoglycerol + Water => Glycerol 3-phosphate + Glycerol + proton in the cytosol. Glycerophosphodiester phosphodiesterase (Glycerophosphoglycerol) (EC 3.1.4.46), encoded by (BCERE0020_RS02645 or BCERE0020_RS19655 or WP_001164746.1 or WP_000724033.1 or BCERE0020_RS25080 or WP_001226355.1) or (BCERE0020_RS15915 or BCERE0020_RS12275).
- 1-Acyl-sn-glycero-3-phosphoglycerol (n-C14:0) + Water => Glycerophosphoglycerol + proton + tetradecanoate (n-C14:0) in the cytosol. Lysophospholipase L1 (2-acylglycerophosphoglycerol, n-C14:0) (EC 3.1.1.5), encoded by BCERE0020_RS22105 or BCERE0020_RS08270.
- 1-Acyl-sn-glycero-3-phosphoglycerol (n-C14:1) + Water => Glycerophosphoglycerol + proton + tetradecenoate (n-C14:1) in the cytosol. Lysophospholipase L1 (2-acylglycerophosphoglycerol, n-C14:1) (EC 3.1.1.5), encoded by BCERE0020_RS08270 or BCERE0020_RS22105.
- 1-Acyl-sn-glycero-3-phosphoglycerol (n-C16:0) + Water => Glycerophosphoglycerol + proton + Hexadecanoate (n-C16:0) in the cytosol. Lysophospholipase L1 (2-acylglycerophosphoglycerol, n-C16:0) (EC 3.1.1.5), encoded by BCERE0020_RS22105 or BCERE0020_RS08270.
- 1-Acyl-sn-glycero-3-phosphoglycerol (n-C16:1) + Water => Glycerophosphoglycerol + proton + Hexadecenoate (n-C16:1) in the cytosol. Lysophospholipase L1 (2-acylglycerophosphoglycerol, n-C16:1) (EC 3.1.1.5), encoded by BCERE0020_RS22105 or BCERE0020_RS08270.
- 1-Acyl-sn-glycero-3-phosphoglycerol (n-C18:0) + Water => Glycerophosphoglycerol + proton + octadecanoate (n-C18:0) in the cytosol. Lysophospholipase L1 (2-acylglycerophosphoglycerol, n-C18:0) (EC 3.1.1.5), encoded by BCERE0020_RS22105 or BCERE0020_RS08270.
- 1-Acyl-sn-glycero-3-phosphoglycerol (n-C18:1) + Water => Glycerophosphoglycerol + proton + octadecenoate (n-C18:1) in the cytosol. Lysophospholipase L1 (2-acylglycerophosphoglycerol, n-C18:1) (EC 3.1.1.5), encoded by BCERE0020_RS22105 or BCERE0020_RS08270.
- 2-dodecanoyl-sn-glycerol 3-phosphate + Water => laurate + Glycerol 3-phosphate + 2 proton in the cytosol. Lysophospholipase L2 (2-acylglycerophosphotidate, n-C12:0) (EC 3.1.1.5), encoded by BCERE0020_RS22105 or BCERE0020_RS08270.
- 2-tetradecanoyl-sn-glycerol 3-phosphate + Water => Glycerol 3-phosphate + 2 proton + tetradecanoate (n-C14:0) in the cytosol. Lysophospholipase L2 (2-acylglycerophosphotidate, n-C14:0) (EC 3.1.1.5), encoded by BCERE0020_RS08270 or BCERE0020_RS22105.
- 2-tetradec-7-enoyl-sn-glycerol 3-phosphate + Water => Glycerol 3-phosphate + 2 proton + tetradecenoate (n-C14:1) in the cytosol. Lysophospholipase L2 (2-acylglycerophosphotidate, n-C14:1) (EC 3.1.1.5), encoded by BCERE0020_RS22105 or BCERE0020_RS08270.
- 2-hexadecanoyl-sn-glycerol 3-phosphate + Water => Glycerol 3-phosphate + 2 proton + Hexadecanoate (n-C16:0) in the cytosol. Lysophospholipase L2 (2-acylglycerophosphotidate, n-C16:0) (EC 3.1.1.5), encoded by BCERE0020_RS22105 or BCERE0020_RS08270.
- 2-hexadec-9-enoyl-sn-glycerol 3-phosphate + Water => Glycerol 3-phosphate + 2 proton + Hexadecenoate (n-C16:1) in the cytosol. Lysophospholipase L2 (2-acylglycerophosphotidate, n-C16:1) (EC 3.1.1.5), encoded by BCERE0020_RS08270 or BCERE0020_RS22105.
- 2-octadecanoyl-sn-glycerol 3-phosphate + Water => Glycerol 3-phosphate + 2 proton + octadecanoate (n-C18:0) in the cytosol. Lysophospholipase L2 (2-acylglycerophosphotidate, n-C18:0) (EC 3.1.1.5), encoded by BCERE0020_RS08270 or BCERE0020_RS22105.
- 2-octadec-11-enoyl-sn-glycerol 3-phosphate + Water => Glycerol 3-phosphate + 2 proton + octadecenoate (n-C18:1) in the cytosol. Lysophospholipase L2 (2-acylglycerophosphotidate, n-C18:1) (EC 3.1.1.5), encoded by BCERE0020_RS22105 or BCERE0020_RS08270.
- 2-Acyl-sn-glycero-3-phosphoethanolamine (n-C12:0) + Water => laurate + sn-Glycero-3-phosphoethanolamine + proton in the cytosol. Lysophospholipase L2 (2-acylglycerophosphoethanolamine, n-C12:0) (EC 3.1.1.5), encoded by BCERE0020_RS08270 or BCERE0020_RS22105.
- 2-Acyl-sn-glycero-3-phosphoethanolamine (n-C14:0) + Water => sn-Glycero-3-phosphoethanolamine + proton + tetradecanoate (n-C14:0) in the cytosol. Lysophospholipase L2 (2-acylglycerophosphoethanolamine, n-C14:0) (EC 3.1.1.5), encoded by BCERE0020_RS08270 or BCERE0020_RS22105.
- 2-Acyl-sn-glycero-3-phosphoethanolamine (n-C14:1) + Water => sn-Glycero-3-phosphoethanolamine + proton + tetradecenoate (n-C14:1) in the cytosol. Lysophospholipase L2 (2-acylglycerophosphoethanolamine, n-C14:1) (EC 3.1.1.5), encoded by BCERE0020_RS22105 or BCERE0020_RS08270.
- 2-Acyl-sn-glycero-3-phosphoethanolamine (n-C16:0) + Water => sn-Glycero-3-phosphoethanolamine + proton + Hexadecanoate (n-C16:0) in the cytosol. Lysophospholipase L2 (2-acylglycerophosphoethanolamine, n-C16:0) (EC 3.1.1.5), encoded by BCERE0020_RS08270 or BCERE0020_RS22105.
- 2-Acyl-sn-glycero-3-phosphoethanolamine (n-C16:1) + Water => sn-Glycero-3-phosphoethanolamine + proton + Hexadecenoate (n-C16:1) in the cytosol. Lysophospholipase L2 (2-acylglycerophosphoethanolamine, n-C16:1) (EC 3.1.1.5), encoded by BCERE0020_RS22105 or BCERE0020_RS08270.
- 2-Acyl-sn-glycero-3-phosphoethanolamine (n-C18:0) + Water => sn-Glycero-3-phosphoethanolamine + proton + octadecanoate (n-C18:0) in the cytosol. Lysophospholipase L2 (2-acylglycerophosphoethanolamine, n-C18:0) (EC 3.1.1.5), encoded by BCERE0020_RS22105 or BCERE0020_RS08270.
- 2-Acyl-sn-glycero-3-phosphoethanolamine (n-C18:1) + Water => sn-Glycero-3-phosphoethanolamine + proton + octadecenoate (n-C18:1) in the cytosol. Lysophospholipase L2 (2-acylglycerophosphoethanolamine, n-C18:1) (EC 3.1.1.5), encoded by BCERE0020_RS08270 or BCERE0020_RS22105.
- 2-Acyl-sn-glycero-3-phosphoglycerol (n-C12:0) + Water => laurate + Glycerophosphoglycerol + proton in the cytosol. Lysophospholipase L2 (2-acylglycerophosphoglycerol, n-C12:0) (EC 3.1.1.5), encoded by BCERE0020_RS08270 or BCERE0020_RS22105.
- 2-Acyl-sn-glycero-3-phosphoglycerol (n-C14:0) + Water => Glycerophosphoglycerol + proton + tetradecanoate (n-C14:0) in the cytosol. Lysophospholipase L2 (2-acylglycerophosphoglycerol, n-C14:0) (EC 3.1.1.5), encoded by BCERE0020_RS22105 or BCERE0020_RS08270.
- 2-Acyl-sn-glycero-3-phosphoglycerol (n-C14:1) + Water => Glycerophosphoglycerol + proton + tetradecenoate (n-C14:1) in the cytosol. Lysophospholipase L2 (2-acylglycerophosphoglycerol, n-C14:1) (EC 3.1.1.5), encoded by BCERE0020_RS08270 or BCERE0020_RS22105.
- 2-Acyl-sn-glycero-3-phosphoglycerol (n-C16:0) + Water => Glycerophosphoglycerol + proton + Hexadecanoate (n-C16:0) in the cytosol. Lysophospholipase L2 (2-acylglycerophosphoglycerol, n-C16:0) (EC 3.1.1.5), encoded by BCERE0020_RS08270 or BCERE0020_RS22105.
- 2-Acyl-sn-glycero-3-phosphoglycerol (n-C16:1) + Water => Glycerophosphoglycerol + proton + Hexadecenoate (n-C16:1) in the cytosol. Lysophospholipase L2 (2-acylglycerophosphoglycerol, n-C16:1) (EC 3.1.1.5), encoded by BCERE0020_RS22105 or BCERE0020_RS08270.
- 2-Acyl-sn-glycero-3-phosphoglycerol (n-C18:0) + Water => Glycerophosphoglycerol + proton + octadecanoate (n-C18:0) in the cytosol. Lysophospholipase L2 (2-acylglycerophosphoglycerol, n-C18:0) (EC 3.1.1.5), encoded by BCERE0020_RS08270 or BCERE0020_RS22105.
- 2-Acyl-sn-glycero-3-phosphoglycerol (n-C18:1) + Water => Glycerophosphoglycerol + proton + octadecenoate (n-C18:1) in the cytosol. Lysophospholipase L2 (2-acylglycerophosphoglycerol, n-C18:1) (EC 3.1.1.5), encoded by BCERE0020_RS08270 or BCERE0020_RS22105.
- N-methylethanolaminium phosphate(1-) + CTP + proton <=> CDP-N-methylethanolamine + Diphosphate in the cytosol. CTP:N-methylethanolamine-phosphate cytidylyltransferase, encoded by BCERE0020_RS00685 or WP_000288308.1.